Pathway: Fatty acid metabolism - Streptomyces sp. Mg1
KEGG pathway strm01212
Organism: Streptomyces sp. Mg1 (Prokaryotes > Bacteria > Actinomycetota > Streptomyces)
Projected from a reference pathway through KEGG orthologs, so not all of it need apply to this organism.
Class: Pathway map

[beta-Oxidation (module M00087, complete in this genome)]
(1) Palmitoyl-CoA => trans-Hexadec-2-enoyl-CoA. Palmitoyl-CoA + FAD <=> trans-Hexadec-2-enoyl-CoA + FADH2 (R01279, EC 1.3.3.6, 1.3.8.7, 1.3.8.8). Catalysed by acyl-CoA oxidase: M444_03475; acyl-CoA dehydrogenase: M444_04955, M444_08785, M444_26265, M444_28810; long-chain-acyl-CoA dehydrogenase: M444_13280, M444_27995.
(2) trans-Hexadec-2-enoyl-CoA <=> (S)-3-Hydroxyhexadecanoyl-CoA. (S)-3-Hydroxyhexadecanoyl-CoA <=> trans-Hexadec-2-enoyl-CoA + H2O (R04738, EC 4.2.1.17). Catalysed by enoyl-CoA hydratase: M444_23995, M444_29270; 3-hydroxyacyl-CoA dehydrogenase / enoyl-CoA hydratase / 3-hydroxybutyryl-CoA epimerase: M444_28005.
(3) (S)-3-Hydroxyhexadecanoyl-CoA <=> 3-Oxopalmitoyl-CoA. (S)-3-Hydroxyhexadecanoyl-CoA + NAD+ <=> 3-Oxopalmitoyl-CoA + NADH + H+ (R04737, EC 1.1.1.35). Catalysed by 3-hydroxyacyl-CoA dehydrogenase / enoyl-CoA hydratase / 3-hydroxybutyryl-CoA epimerase: M444_28005.
(4) 3-Oxopalmitoyl-CoA <=> Tetradecanoyl-CoA + Acetyl-CoA. Tetradecanoyl-CoA + Acetyl-CoA <=> CoA + 3-Oxopalmitoyl-CoA (R03991, EC 2.3.1.16). Catalysed by acetyl-CoA acyltransferase: M444_10275, M444_11805, M444_11690, M444_26475.
(5) Tetradecanoyl-CoA => trans-Tetradec-2-enoyl-CoA. Tetradecanoyl-CoA + FAD <=> trans-Tetradec-2-enoyl-CoA + FADH2 (R03990, EC 1.3.3.6, 1.3.8.7, 1.3.8.8). Catalysed by acyl-CoA oxidase: M444_03475; acyl-CoA dehydrogenase: M444_04955, M444_08785, M444_26265, M444_28810; long-chain-acyl-CoA dehydrogenase: M444_13280, M444_27995.
(6) trans-Tetradec-2-enoyl-CoA <=> (S)-3-Hydroxytetradecanoyl-CoA. (S)-3-Hydroxytetradecanoyl-CoA <=> trans-Tetradec-2-enoyl-CoA + H2O (R04740, EC 4.2.1.17). Catalysed by enoyl-CoA hydratase: M444_23995, M444_29270; 3-hydroxyacyl-CoA dehydrogenase / enoyl-CoA hydratase / 3-hydroxybutyryl-CoA epimerase: M444_28005.
(7) (S)-3-Hydroxytetradecanoyl-CoA <=> 3-Oxotetradecanoyl-CoA. (S)-3-Hydroxytetradecanoyl-CoA + NAD+ <=> 3-Oxotetradecanoyl-CoA + NADH (R04739, EC 1.1.1.35). Catalysed by 3-hydroxyacyl-CoA dehydrogenase / enoyl-CoA hydratase / 3-hydroxybutyryl-CoA epimerase: M444_28005.
(8) 3-Oxotetradecanoyl-CoA <=> Lauroyl-CoA + Acetyl-CoA. Lauroyl-CoA + Acetyl-CoA <=> CoA + 3-Oxotetradecanoyl-CoA (R03858, EC 2.3.1.16). Catalysed by acetyl-CoA acyltransferase: M444_10275, M444_11805, M444_11690, M444_26475.
(9) Lauroyl-CoA => 2-trans-Dodecenoyl-CoA. Lauroyl-CoA + FAD <=> 2-trans-Dodecenoyl-CoA + FADH2 (R03857, EC 1.3.3.6, 1.3.8.7, 1.3.8.8). Catalysed by acyl-CoA oxidase: M444_03475; acyl-CoA dehydrogenase: M444_04955, M444_08785, M444_26265, M444_28810; long-chain-acyl-CoA dehydrogenase: M444_13280, M444_27995.
(10) 2-trans-Dodecenoyl-CoA <=> (S)-3-Hydroxydodecanoyl-CoA. (S)-3-Hydroxydodecanoyl-CoA <=> 2-trans-Dodecenoyl-CoA + H2O (R04170, EC 4.2.1.17). Catalysed by enoyl-CoA hydratase: M444_23995, M444_29270; 3-hydroxyacyl-CoA dehydrogenase / enoyl-CoA hydratase / 3-hydroxybutyryl-CoA epimerase: M444_28005.
(11) (S)-3-Hydroxydodecanoyl-CoA <=> 3-Oxododecanoyl-CoA. (S)-3-Hydroxydodecanoyl-CoA + NAD+ <=> 3-Oxododecanoyl-CoA + NADH + H+ (R04741, EC 1.1.1.35). Catalysed by 3-hydroxyacyl-CoA dehydrogenase / enoyl-CoA hydratase / 3-hydroxybutyryl-CoA epimerase: M444_28005.
(12) 3-Oxododecanoyl-CoA <=> Decanoyl-CoA + Acetyl-CoA. Decanoyl-CoA + Acetyl-CoA <=> CoA + 3-Oxododecanoyl-CoA (R04742, EC 2.3.1.16). Catalysed by acetyl-CoA acyltransferase: M444_10275, M444_11805, M444_11690, M444_26475.
(13) Decanoyl-CoA => trans-Dec-2-enoyl-CoA. Decanoyl-CoA + FAD <=> trans-Dec-2-enoyl-CoA + FADH2 (R04754, EC 1.3.3.6, 1.3.8.7, 1.3.8.8). Catalysed by acyl-CoA oxidase: M444_03475; acyl-CoA dehydrogenase: M444_04955, M444_08785, M444_26265, M444_28810; long-chain-acyl-CoA dehydrogenase: M444_13280, M444_27995.
(14) trans-Dec-2-enoyl-CoA <=> (S)-Hydroxydecanoyl-CoA. (S)-Hydroxydecanoyl-CoA <=> trans-Dec-2-enoyl-CoA + H2O (R04744, EC 4.2.1.17). Catalysed by enoyl-CoA hydratase: M444_23995, M444_29270; 3-hydroxyacyl-CoA dehydrogenase / enoyl-CoA hydratase / 3-hydroxybutyryl-CoA epimerase: M444_28005.
(15) (S)-Hydroxydecanoyl-CoA <=> 3-Oxodecanoyl-CoA. Reaction R04743. No gene is listed for this step.
(16) 3-Oxodecanoyl-CoA <=> Octanoyl-CoA + Acetyl-CoA. Octanoyl-CoA + Acetyl-CoA <=> CoA + 3-Oxodecanoyl-CoA (R03778, EC 2.3.1.16). Catalysed by acetyl-CoA acyltransferase: M444_10275, M444_11805, M444_11690, M444_26475.
(17) Octanoyl-CoA => trans-Oct-2-enoyl-CoA. Octanoyl-CoA + FAD <=> trans-Oct-2-enoyl-CoA + FADH2 (R03777, EC 1.3.3.6, 1.3.8.7, 1.3.8.8). Catalysed by acyl-CoA oxidase: M444_03475; acyl-CoA dehydrogenase: M444_04955, M444_08785, M444_26265, M444_28810; long-chain-acyl-CoA dehydrogenase: M444_13280, M444_27995.
(18) trans-Oct-2-enoyl-CoA <=> (S)-3-Hydroxyoctanoyl-CoA. (S)-3-Hydroxyoctanoyl-CoA <=> trans-Oct-2-enoyl-CoA + H2O (R04746, EC 4.2.1.17). Catalysed by enoyl-CoA hydratase: M444_23995, M444_29270; 3-hydroxyacyl-CoA dehydrogenase / enoyl-CoA hydratase / 3-hydroxybutyryl-CoA epimerase: M444_28005.
(19) (S)-3-Hydroxyoctanoyl-CoA <=> 3-Oxooctanoyl-CoA. (S)-3-Hydroxyoctanoyl-CoA + NAD+ <=> 3-Oxooctanoyl-CoA + NADH + H+ (R04745, EC 1.1.1.35). Catalysed by 3-hydroxyacyl-CoA dehydrogenase / enoyl-CoA hydratase / 3-hydroxybutyryl-CoA epimerase: M444_28005.
(20) 3-Oxooctanoyl-CoA <=> Hexanoyl-CoA + Acetyl-CoA. Hexanoyl-CoA + Acetyl-CoA <=> CoA + 3-Oxooctanoyl-CoA (R04747, EC 2.3.1.16). Catalysed by acetyl-CoA acyltransferase: M444_10275, M444_11805, M444_11690, M444_26475.
(21) Hexanoyl-CoA => trans-Hex-2-enoyl-CoA. Hexanoyl-CoA + FAD <=> trans-Hex-2-enoyl-CoA + FADH2 (R04751, EC 1.3.3.6, 1.3.8.7, 1.3.8.8). Catalysed by acyl-CoA oxidase: M444_03475; acyl-CoA dehydrogenase: M444_04955, M444_08785, M444_26265, M444_28810; long-chain-acyl-CoA dehydrogenase: M444_13280, M444_27995.
(22) trans-Hex-2-enoyl-CoA <=> (S)-Hydroxyhexanoyl-CoA. (S)-Hydroxyhexanoyl-CoA <=> trans-Hex-2-enoyl-CoA + H2O (R04749, EC 4.2.1.17). Catalysed by enoyl-CoA hydratase: M444_23995, M444_29270; 3-hydroxyacyl-CoA dehydrogenase / enoyl-CoA hydratase / 3-hydroxybutyryl-CoA epimerase: M444_28005.
(23) (S)-Hydroxyhexanoyl-CoA <=> 3-Oxohexanoyl-CoA. (S)-Hydroxyhexanoyl-CoA + NAD+ <=> 3-Oxohexanoyl-CoA + NADH + H+ (R04748, EC 1.1.1.35). Catalysed by 3-hydroxyacyl-CoA dehydrogenase / enoyl-CoA hydratase / 3-hydroxybutyryl-CoA epimerase: M444_28005.
(24) 3-Oxohexanoyl-CoA <=> Butanoyl-CoA + Acetyl-CoA. Acetyl-CoA + Butanoyl-CoA <=> CoA + 3-Oxohexanoyl-CoA (R01177, EC 2.3.1.16, 2.3.1.9). Catalysed by acetyl-CoA C-acetyltransferase: M444_05950, M444_10275, M444_11805, M444_14490, M444_23665, M444_28000; acetyl-CoA acyltransferase: M444_10275, M444_11805, M444_11690, M444_26475.
(25) Butanoyl-CoA <=> Crotonoyl-CoA. Butanoyl-CoA + FAD <=> FADH2 + Crotonoyl-CoA (R01175, EC 1.3.3.6, 1.3.8.7). Catalysed by acyl-CoA oxidase: M444_03475; acyl-CoA dehydrogenase: M444_04955, M444_08785, M444_26265, M444_28810.
(26) Crotonoyl-CoA <=> (S)-3-Hydroxybutanoyl-CoA. (S)-3-Hydroxybutanoyl-CoA <=> Crotonoyl-CoA + H2O (R03026, EC 4.2.1.17). Catalysed by enoyl-CoA hydratase: M444_23995, M444_29270; 3-hydroxyacyl-CoA dehydrogenase / enoyl-CoA hydratase / 3-hydroxybutyryl-CoA epimerase: M444_28005.
(27) (S)-3-Hydroxybutanoyl-CoA <=> Acetoacetyl-CoA. (S)-3-Hydroxybutanoyl-CoA + NAD+ <=> Acetoacetyl-CoA + NADH + H+ (R01975, EC 1.1.1.35). Catalysed by 3-hydroxyacyl-CoA dehydrogenase / enoyl-CoA hydratase / 3-hydroxybutyryl-CoA epimerase: M444_28005.
(28) Acetoacetyl-CoA <=> Acetyl-CoA. 2 Acetyl-CoA <=> CoA + Acetoacetyl-CoA (R00238, EC 2.3.1.16, 2.3.1.9). Catalysed by acetyl-CoA C-acetyltransferase: M444_05950, M444_10275, M444_11805, M444_14490, M444_23665, M444_28000; acetyl-CoA acyltransferase: M444_10275, M444_11805, M444_11690, M444_26475.

[Fatty acid biosynthesis, initiation (module M00082, partly present)]
(1) Acetyl-CoA => Malonyl-CoA. ATP + Acetyl-CoA + HCO3- <=> ADP + Orthophosphate + Malonyl-CoA (R00742, EC 6.4.1.2). Catalysed by acetyl-CoA/propionyl-CoA/long-chain acyl-CoA carboxylase, biotin carboxylase, biotin carboxyl carrier protein: M444_21640.
(2) Malonyl-CoA => Malonyl-[acyl-carrier protein]. Malonyl-CoA + Acyl-carrier protein <=> CoA + Malonyl-[acyl-carrier protein] (R01626, EC 2.3.1.39). Catalysed by [acyl-carrier-protein] S-malonyltransferase: lnyI (M444_04805), M444_12030.
(3) From the substrate of step 1: Acetyl-CoA => Acetyl-[acyl-carrier protein]. Reaction R01624. No gene is listed for this step.
(4) Acetyl-[acyl-carrier protein] + Malonyl-[acyl-carrier protein] => Acetoacetyl-[acp]. Acetyl-[acyl-carrier protein] + Malonyl-[acyl-carrier protein] <=> Acetoacetyl-[acp] + CO2 + Acyl-carrier protein (R04355, EC 2.3.1.179). Catalysed by 3-oxoacyl-[acyl-carrier-protein] synthase II: M444_12045, M444_33475, M444_37735.
- Alternative to steps 3-4: Acetyl-CoA + Malonyl-[acyl-carrier protein] => Acetoacetyl-[acp]. Acetyl-CoA + Malonyl-[acyl-carrier protein] <=> Acetoacetyl-[acp] + CoA + CO2 (R10707, EC 2.3.1.180). Catalysed by 3-oxoacyl-[acyl-carrier-protein] synthase III: M444_02670, M444_12035, M444_27785.

[Further reactions]
- Acetoacetyl-[acp] => (3R)-3-Hydroxybutanoyl-[acyl-carrier protein]. (3R)-3-Hydroxybutanoyl-[acyl-carrier protein] + NADP+ <=> Acetoacetyl-[acp] + NADPH + H+ (R04533, EC 1.1.1.100). Catalysed by 3-oxoacyl-[acyl-carrier protein] reductase: M444_09450, M444_09560, M444_10285, M444_25400, M444_28305, M444_29975, M444_35350.
- But-2-enoyl-[acyl-carrier protein] => Butyryl-[acp]. Butyryl-[acp] + NAD+ <=> But-2-enoyl-[acyl-carrier protein] + NADH + H+ (R04429, EC 1.3.1.9). Catalysed by enoyl-[acyl-carrier protein] reductase / trans-2-enoyl-CoA reductase (NAD+): M444_26220.
- Butyryl-[acp] + Malonyl-[acyl-carrier protein] => 3-Oxohexanoyl-[acp]. Butyryl-[acp] + Malonyl-[acyl-carrier protein] <=> 3-Oxohexanoyl-[acp] + CO2 + Acyl-carrier protein (R04952, EC 2.3.1.179). Catalysed by 3-oxoacyl-[acyl-carrier-protein] synthase II: M444_12045, M444_33475, M444_37735.
- 3-Oxohexanoyl-[acp] => (3R)-3-Hydroxyhexanoyl-[acyl-carrier protein]. (3R)-3-Hydroxyhexanoyl-[acyl-carrier protein] + NADP+ <=> 3-Oxohexanoyl-[acp] + NADPH + H+ (R04953, EC 1.1.1.100). Catalysed by 3-oxoacyl-[acyl-carrier protein] reductase: M444_09450, M444_09560, M444_10285, M444_25400, M444_28305, M444_29975, M444_35350.
- trans-Hex-2-enoyl-[acp] => Hexanoyl-[acp]. Hexanoyl-[acp] + NAD+ <=> trans-Hex-2-enoyl-[acp] + NADH + H+ (R04955, EC 1.3.1.9). Catalysed by enoyl-[acyl-carrier protein] reductase / trans-2-enoyl-CoA reductase (NAD+): M444_26220.
- Hexanoyl-[acp] + Malonyl-[acyl-carrier protein] => 3-Oxooctanoyl-[acp]. Hexanoyl-[acp] + Malonyl-[acyl-carrier protein] <=> 3-Oxooctanoyl-[acp] + CO2 + Acyl-carrier protein (R04957, EC 2.3.1.179). Catalysed by 3-oxoacyl-[acyl-carrier-protein] synthase II: M444_12045, M444_33475, M444_37735.
- 3-Oxooctanoyl-[acp] => (3R)-3-Hydroxyoctanoyl-[acyl-carrier protein]. (3R)-3-Hydroxyoctanoyl-[acyl-carrier protein] + NADP+ <=> 3-Oxooctanoyl-[acp] + NADPH + H+ (R04536, EC 1.1.1.100). Catalysed by 3-oxoacyl-[acyl-carrier protein] reductase: M444_09450, M444_09560, M444_10285, M444_25400, M444_28305, M444_29975, M444_35350.
- trans-Oct-2-enoyl-[acp] => Octanoyl-[acp]. Octanoyl-[acp] + NAD+ <=> trans-Oct-2-enoyl-[acp] + NADH + H+ (R04958, EC 1.3.1.9). Catalysed by enoyl-[acyl-carrier protein] reductase / trans-2-enoyl-CoA reductase (NAD+): M444_26220.
- Octanoyl-[acp] + Malonyl-[acyl-carrier protein] => 3-Oxodecanoyl-[acp]. Octanoyl-[acp] + Malonyl-[acyl-carrier protein] <=> 3-Oxodecanoyl-[acp] + CO2 + Acyl-carrier protein (R04960, EC 2.3.1.179). Catalysed by 3-oxoacyl-[acyl-carrier-protein] synthase II: M444_12045, M444_33475, M444_37735.
- 3-Oxodecanoyl-[acp] => (3R)-3-Hydroxydecanoyl-[acyl-carrier protein]. (3R)-3-Hydroxydecanoyl-[acyl-carrier protein] + NADP+ <=> 3-Oxodecanoyl-[acp] + NADPH (R04534, EC 1.1.1.100). Catalysed by 3-oxoacyl-[acyl-carrier protein] reductase: M444_09450, M444_09560, M444_10285, M444_25400, M444_28305, M444_29975, M444_35350.
- trans-Dec-2-enoyl-[acp] => Decanoyl-[acp]. Decanoyl-[acp] + NAD+ <=> trans-Dec-2-enoyl-[acp] + NADH + H+ (R04961, EC 1.3.1.9). Catalysed by enoyl-[acyl-carrier protein] reductase / trans-2-enoyl-CoA reductase (NAD+): M444_26220.
- Decanoyl-[acp] + Malonyl-[acyl-carrier protein] => 3-Oxododecanoyl-[acp]. Decanoyl-[acp] + Malonyl-[acyl-carrier protein] <=> 3-Oxododecanoyl-[acp] + CO2 + Acyl-carrier protein (R04963, EC 2.3.1.179). Catalysed by 3-oxoacyl-[acyl-carrier-protein] synthase II: M444_12045, M444_33475, M444_37735.
- 3-Oxododecanoyl-[acp] => (3R)-3-Hydroxydodecanoyl-[acyl-carrier protein]. (3R)-3-Hydroxydodecanoyl-[acyl-carrier protein] + NADP+ <=> 3-Oxododecanoyl-[acp] + NADPH + H+ (R04964, EC 1.1.1.100). Catalysed by 3-oxoacyl-[acyl-carrier protein] reductase: M444_09450, M444_09560, M444_10285, M444_25400, M444_28305, M444_29975, M444_35350.
- trans-Dodec-2-enoyl-[acp] => Dodecanoyl-[acyl-carrier protein]. Dodecanoyl-[acyl-carrier protein] + NAD+ <=> trans-Dodec-2-enoyl-[acp] + NADH + H+ (R04724, EC 1.3.1.9). Catalysed by enoyl-[acyl-carrier protein] reductase / trans-2-enoyl-CoA reductase (NAD+): M444_26220.
- Dodecanoyl-[acyl-carrier protein] + Malonyl-[acyl-carrier protein] => 3-Oxotetradecanoyl-[acp]. Dodecanoyl-[acyl-carrier protein] + Malonyl-[acyl-carrier protein] <=> 3-Oxotetradecanoyl-[acp] + CO2 + Acyl-carrier protein (R04726, EC 2.3.1.179). Catalysed by 3-oxoacyl-[acyl-carrier-protein] synthase II: M444_12045, M444_33475, M444_37735.
- 3-Oxotetradecanoyl-[acp] => (3R)-3-Hydroxytetradecanoyl-[acyl-carrier protein]. (3R)-3-Hydroxytetradecanoyl-[acyl-carrier protein] + NADP+ <=> 3-Oxotetradecanoyl-[acp] + NADPH + H+ (R04566, EC 1.1.1.100). Catalysed by 3-oxoacyl-[acyl-carrier protein] reductase: M444_09450, M444_09560, M444_10285, M444_25400, M444_28305, M444_29975, M444_35350.
- trans-Tetradec-2-enoyl-[acp] => Tetradecanoyl-[acp]. Tetradecanoyl-[acp] + NAD+ <=> trans-Tetradec-2-enoyl-[acp] + NADH + H+ (R04966, EC 1.3.1.9). Catalysed by enoyl-[acyl-carrier protein] reductase / trans-2-enoyl-CoA reductase (NAD+): M444_26220.
- Tetradecanoyl-[acp] + Malonyl-[acyl-carrier protein] => 3-Oxohexadecanoyl-[acp]. Tetradecanoyl-[acp] + Malonyl-[acyl-carrier protein] <=> 3-Oxohexadecanoyl-[acp] + CO2 + Acyl-carrier protein (R04968, EC 2.3.1.179). Catalysed by 3-oxoacyl-[acyl-carrier-protein] synthase II: M444_12045, M444_33475, M444_37735.
- 3-Oxohexadecanoyl-[acp] => (3R)-3-Hydroxypalmitoyl-[acyl-carrier protein]. (3R)-3-Hydroxypalmitoyl-[acyl-carrier protein] + NADP+ <=> 3-Oxohexadecanoyl-[acp] + NADPH + H+ (R04543, EC 1.1.1.100). Catalysed by 3-oxoacyl-[acyl-carrier protein] reductase: M444_09450, M444_09560, M444_10285, M444_25400, M444_28305, M444_29975, M444_35350.
- trans-Hexadec-2-enoyl-[acp] => Hexadecanoyl-[acp]. Hexadecanoyl-[acp] + NAD+ <=> trans-Hexadec-2-enoyl-[acp] + NADH + H+ (R04969, EC 1.3.1.9). Catalysed by enoyl-[acyl-carrier protein] reductase / trans-2-enoyl-CoA reductase (NAD+): M444_26220.
- (6Z,9Z,12Z,15Z,18Z,21Z)-Tetracosahexaenoyl-CoA => (2E,6Z,9Z,12Z,15Z,18Z,21Z)-Tetracosaheptaenoyl-CoA. (6Z,9Z,12Z,15Z,18Z,21Z)-Tetracosahexaenoyl-CoA + Oxygen <=> (2E,6Z,9Z,12Z,15Z,18Z,21Z)-Tetracosaheptaenoyl-CoA + Hydrogen peroxide (R07934, EC 1.3.3.6). Catalysed by acyl-CoA oxidase: M444_03475.
- (6Z,9Z,12Z,15Z,18Z)-Tetracosapentaenoyl-CoA => (2E,6Z,9Z,12Z,15Z,18Z)-Tetracosahexaenoyl-CoA. (6Z,9Z,12Z,15Z,18Z)-Tetracosapentaenoyl-CoA + Oxygen <=> (2E,6Z,9Z,12Z,15Z,18Z)-Tetracosahexaenoyl-CoA + Hydrogen peroxide (R07950, EC 1.3.3.6). Catalysed by acyl-CoA oxidase: M444_03475.
- Hexadecanoic acid => Palmitoyl-CoA. ATP + Hexadecanoic acid + CoA <=> AMP + Palmitoyl-CoA + Diphosphate (R01280, EC 6.2.1.3). Catalysed by long-chain-fatty-acid---CoA ligase: M444_04780, M444_06010, M444_08800, M444_10915, M444_12500, M444_20195, M444_27760, M444_35945.
- Hexadecanoyl-[acp] => 3-Oxostearoyl-[acp]. Hexadecanoyl-[acp] + Malonyl-[acyl-carrier protein] <=> 3-Oxostearoyl-[acp] + Acyl-carrier protein + CO2 (R07762, EC 2.3.1.179). Catalysed by 3-oxoacyl-[acyl-carrier-protein] synthase II: M444_12045, M444_33475, M444_37735.
- 3-Oxostearoyl-[acp] => (3R)-3-Hydroxyoctadecanoyl-[acyl-carrier protein]. 3-Oxostearoyl-[acp] + NADPH + H+ <=> (3R)-3-Hydroxyoctadecanoyl-[acyl-carrier protein] + NADP+ (R07763, EC 1.1.1.100). Catalysed by 3-oxoacyl-[acyl-carrier protein] reductase: M444_09450, M444_09560, M444_10285, M444_25400, M444_28305, M444_29975, M444_35350.
- Links Octadecanoyl-[acyl-carrier protein] and Oleoyl-[acyl-carrier protein]. Octadecanoyl-[acyl-carrier protein] + 2 Reduced ferredoxin + Oxygen + 2 H+ <=> Oleoyl-[acyl-carrier protein] + 2 Oxidized ferredoxin + 2 H2O (R03370, EC 1.14.19.2). Catalysed by acyl-[acyl-carrier protein] desaturase: M444_27940.
- Links Stearoyl-CoA and Oleoyl-CoA. Stearoyl-CoA + 2 Ferrocytochrome b5 + Oxygen + 2 H+ <=> Oleoyl-CoA + 2 Ferricytochrome b5 + 2 H2O (R02222, EC 1.14.19.1). Catalysed by stearoyl-CoA desaturase (Delta-9 desaturase): M444_14715, M444_36415, M444_36420.
- Links Stearoyl-CoA and Oleoyl-CoA. Stearoyl-CoA + NADPH + H+ + Oxygen <=> Oleoyl-CoA + NADP+ + 2 H2O (R12048, EC 1.14.19.-). Catalysed by NADPH-dependent stearoyl-CoA 9-desaturase: M444_28970; stearoyl-CoA 9-desaturase NADPH oxidoreductase: M444_28975.

[Modules complete in this genome]
- beta-Oxidation, acyl-CoA synthesis (M00086)
- beta-Oxidation (M00087)
